No description (dengxiao01/model_contorl): Tyrosine, Tryptophan, and Phenylalanine Metabolism
Organism: Mycobacterium marinum M
5 reactions and 5 genes.
The model file names no subsystems; reactions are grouped by the subsystem or pathway that their identifiers have in BiGG, VMH, KEGG or MetaCyc, so a group may be only a fragment of its pathway.

- 3-phosphoshikimate + H(+) + ADP <=> ATP + shikimate in the generic compartment 1. mnxr104379 (EC 2.7.1.71), encoded by aroK;MMAR_2176.
- CO2 + (1S,2R)-1-C-(indol-3-yl)glycerol 3-phosphate + H2O <=> 1-(2-carboxyphenylamino)-1-deoxy-D-ribulose 5-phosphate + H(+) in the generic compartment 1. mnxr145290 (EC 4.1.1.48), encoded by trpC;MMAR_2413.
- CO2 + 3-phenylpyruvate + H2O <=> H(+) + prephenate in the generic compartment 1. mnxr151441 (EC 4.2.1.51, 4.2.1.91), encoded by pheA;MMAR_5390.
- 5-phospho-alpha-D-ribose 1-diphosphate + anthranilate <=> diphosphate + N-(5-phospho-beta-D-ribosyl)anthranilate in the generic compartment 1. mnxr190678 (EC 2.4.2.18), encoded by trpD;MMAR_3236.
- 5-O-(1-carboxyvinyl)-3-phosphoshikimate <=> chorismate + phosphate in the generic compartment 1. mnxr96709 (EC 4.2.3.5), encoded by aroC;MMAR_2175.